29394.120 (emmamglass/ProbioticsAndWomensHealth), a genome-scale metabolic model of Dolosigranulum pigrum: subsystems with one or two reactions
The model file names no subsystems; reactions are grouped by the subsystem or pathway that their identifiers have in BiGG, VMH, KEGG or MetaCyc, so a group may be only a fragment of its pathway.
The model names genes by KEGG entries, such as bce:BC4378. These are probably homologs, not this organism's own genes.

Phenylpropanoid biosynthesis
- 5-Hydroxyferuloyl-CoA + S-Adenosyl-L-methionine <-> Sinapoyl-CoA + S-Adenosyl-homocysteine + H+ in the cytosol. S-Adenosyl-L-Methionine:Caffeoyl-Coa 3-O-Methyltransferase (EC 2.1.1.104), encoded by bce:BC4378.
- beta-D-Glucosyl-2-coumarinate + H2O <-> 2-Coumarinate + beta-D-Glucose in the cytosol. Beta-D-Glucosyl-2-Coumarinate Glucohydrolase (EC 3.2.1.21), encoded by noa:BKM31_32915.

Styrene degradation
- Acrylamide + H2O -> NH3 + Acrylate in the cytosol. Acrylamidase (EC 3.5.1.4), encoded by spi:MGAS10750_Spy1788 or dpm:FNV33_01390 or vei:Veis_0353 or lagg:B0E33_10030 or dpm:FNV33_01315.

Aminoacyl-tRNA biosynthesis
- L-Glutamine + Glu-tRNA(Gln) + H2O + ATP <-> Gln-tRNA(Gln) + ADP + Phosphate + L-Glutamate + H+ in the cytosol. Glu-Trna(Gln):L-Glutamine Amido-Ligase(Adp-Forming) (EC 6.3.5.7), encoded by dpm:FNV33_05655 or dpm:FNV33_05665 or ton:TON_0402 or dpm:FNV33_05660.
- Asn-tRNA(Asn) + ADP + Phosphate + L-Glutamate + 2 H+ <-> Asp-tRNA(Asn) + H2O + ATP + L-Glutamine in the cytosol. Asp-tRNA(Asn):L-glutamine amido-ligase (ADP-forming) (EC 6.3.5.6), encoded by dpm:FNV33_05655 or dpm:FNV33_05665 or dpm:FNV33_05660.

pyruvate fermentation to acetate and lactate I
- NAD + CoA + Pyruvate <-> NADH + CO2 + Acetyl-CoA in the cytosol. Pyruvate Dehydrogenase (EC 1.2.1.-, 1.2.1.M10, 1.2.4.1), encoded by dpm:FNV33_06520 or dpm:FNV33_08305 or nge:Natgr_3240 or vmo:VMUT_1161 or dpm:FNV33_06525 or dpm:FNV33_06515 or dpm:FNV33_06530.

lactose degradation II
- 3-Ketolactose + H2O <-> beta-D-Glucose + 3-Keto-beta-D-galactose in the cytosol. 3-Ketolactose Hydrolase (EC 3.2.1.23), encoded by dpm:FNV33_02310 or alus:STSP2_02529.

Biosynthesis of vancomycin group antibiotics
- FMN + (S)-4-Hydroxymandelate <-> FMNH2 + 4-Hydroxybenzoylformate in the cytosol. rxn04482, encoded by pbf:CFX0092_A1841.

Lipopolysaccharide biosynthesis
- UDP-2,3-bis(3-hydroxytetradecanoyl)glucosamine + Lipid X <-> Lipid A disaccharide + UDP in the cytosol. Udp-2,3-Bis(3-Hydroxytetradecanoyl)Glucosamine:2,3-Bis-(3-Hydroxytetradecanoyl)-Alpha-D-Glucosaminyl-1-Phosphate 2,3-Bis(3-Hydroxytetradecanoyl)-Glucosaminyltransferase (EC 2.4.1.182), encoded by bacc:BRDCF_p905.
- 3-Deoxy-D-manno-octulosonate8-phosphate + H2O -> KDO + Phosphate in the cytosol. 3-Deoxy-Manno-Octulosonate-8-Phosphatase (EC 3.1.3.45), encoded by era:ERE_05920.

Arachidonic acid metabolism
- 15(S)-HPETE + 2 GSH -> Oxidized glutathione + 15(S)-HETE + H2O in the cytosol. Glutathione: 15-HPETE oxidoreductase (EC 1.11.1.9), encoded by dpm:FNV33_03825.
- 5(S)-HPETE + 2 GSH -> 5-HETE + H2O + Oxidized glutathione in the cytosol. Glutathione: 5-HPETE oxidoreductase (EC 1.11.1.9), encoded by dpm:FNV33_03825.

Pentose and glucuronate interconversions
- 2,5-Dioxopentanoate + H2O + NADP <-> NADPH + 2-Oxoglutarate + 2 H+ in the cytosol. 2,5-dioxopentanoate:NADP+ 5-oxidoreductase (EC 1.2.1.26, 1.2.1.3), encoded by dpm:FNV33_04430.
- beta-D-Xylose + NADP <-> D-Xylonolactone + NADPH + H+ in the cytosol. D-xylose:NADP+ 1-oxidoreductase (EC 1.1.1.179), encoded by ppy:PPE_00921.

beta-Alanine metabolism
- 3-Aminopropanal + H2O + NAD <-> beta-Alanine + NADH + 2 H+ in the cytosol. 3-aminopropanal:NAD+ oxidoreductase (EC 1.2.1.-, 1.2.1.19, 1.2.1.3), encoded by dpm:FNV33_04430.
- 3-Hydroxypropanoyl-CoA <-> Acrylyl-CoA + H2O in the cytosol. 3-Hydroxypropionyl-CoA hydro-lyase (EC 4.2.1.116, 4.2.1.17), encoded by dex:HWD60_13890.

Ascorbate and aldarate metabolism
- Glucurone + 2 H2O + NAD <-> D-Glucarate + NADH + 3 H+ in the cytosol. D-Glucuronolactone:NAD+ oxidoreductase (EC 1.2.1.3), encoded by dpm:FNV33_04430.
- L-Ascorbate + Protein N-pros-phosphohistidine <-> L-Ascorbate 6-phosphate + Protein histidine in the cytosol. rxn07486 (EC 2.7.1.69), encoded by stb:SGPB_1907 or snx:SPNOXC18810 or smb:smi_0109 or bcir:C2I06_15950 or sez:Sez_0126.

glycerol degradation V
- Phosphoenolpyruvate + Glycerone -> Pyruvate + Glycerone-phosphate in the cytosol. Phosphoenolpyruvate:glycerone phosphotransferase (EC 2.7.1.121), encoded by tpro:Ga0080559_TMP3676 or kphy:AOZ06_46185 or dpm:FNV33_03215 or srub:C2R22_09420 or dpm:FNV33_03205 or dpm:FNV33_03210.

Glycosphingolipid biosynthesis - ganglio series
- GM2 + H2O <-> GM3 + N-Acetyl-beta-D-galactosamine in the cytosol. N-Acetyl-D-galactosaminyl-(N-acetylneuraminyl)-D-galactosyl-D- glucosylceramide N-acetylhexosaminohydrolase (EC 3.2.1.52), encoded by dpm:FNV33_01975.

Steroid hormone biosynthesis
- Estrone 3-sulfate + H2O -> Estrone + Sulfate + H+ in the cytosol. Estrone 3-sulfate sulfohydrolase (EC 3.1.6.1, 3.1.6.2), encoded by vir:X953_15095.

base-degraded thiamine salvage
- NH3 + Toxopyrimidine -> (4-amino-2-methylpyrimidin-5-yl)methanaminium + H2O + H+ in the cytosol. 4-amino-5-aminomethyl-2-methylpyrimidine aminohydrolase (EC 3.5.99.2), encoded by dpm:FNV33_08090 or dpm:FNV33_01480.

Taurine and hypotaurine metabolism
- ATP + Acetate <-> Acetylphosphate + ADP in the cytosol. Acetate Kinase (Ec:2.7.2.1) (EC 2.7.2.15), encoded by achr:C2U31_11105 or dpm:FNV33_07290.
- Phosphate + Acetyl-CoA <-> CoA + Acetylphosphate in the cytosol. Acetyl-Coa:Phosphate Acetyltransferase (EC 2.3.1.8), encoded by dpm:FNV33_08395.

Lipoic acid metabolism
- ATP + (R)-Lipoic acid -> PPi + Lipoyl-AMP in the cytosol. ATP:lipoate adenylyltransferase (EC 2.7.7.63), encoded by dpm:FNV33_07215 or dpm:FNV33_01355 or stur:STURON_00457 or dpm:FNV33_03095.
- Lipoyl-AMP + Apoprotein <-> AMP + 2 H+ + Protein N6-(lipoyl)lysine in the cytosol. rxn07585 (EC 2.7.7.63), encoded by dpm:FNV33_07215 or dpm:FNV33_01355 or stur:STURON_00457 or dpm:FNV33_03095.

D-Alanine metabolism
- L-Alanine <-> D-Alanine in the cytosol. ALAR (EC 5.1.1.1), encoded by dpm:FNV33_05770.
- ATP + 2 D-Alanine -> ADP + Phosphate + H+ + Ala-Ala in the cytosol. ALAALAr (EC 6.3.2.4), encoded by dpm:FNV33_02325.

molybdenum cofactor biosynthesis
- Molybdate + 5'-O-{[({[(5aR,8R,9aR)-2-amino-4-oxo-6-sulfanyl-7-sulfido-3,5,5a,8,9a,10-hexahydro-4H-pyrano[3,2-g]pteridin-8-yl]methoxy}phosphinato)oxy]phosphinato}adenosine + H+ <-> Mo-molybdopterin + H2O + AMP in the cytosol. Adenylyl-Molybdopterin:Molybdate Molybdate Transferase (Amp-Forming) (EC 2.10.1.1), encoded by iva:Isova_2221 or aai:AARI_04680.

Biosynthesis of ansamycins
- Aminofructose 6-phosphate + ribose-5-phosphate <-> Iminoerythrose 4-phosphate + Sedoheptulose7-phosphate in the cytosol. 1-deoxy-1-imino-D-erythrose 4-phosphate synthase (EC 2.2.1.1), encoded by dpm:FNV33_06095 or srq:SR187_5105 or sagg:EN73_01265.

Carbon fixation in photosynthetic organisms
- D-fructose-6-phosphate + Glyceraldehyde3-phosphate <-> D-Xylulose5-phosphate + D-Erythrose4-phosphate in the cytosol. Transketolase, Putative (EC 2.2.1.1), encoded by dpm:FNV33_06095 or srq:SR187_5105 or sagg:EN73_01265.
- Glycerone-phosphate + D-Erythrose4-phosphate <-> Sedoheptulose 1,7-bisphosphate in the cytosol. Sedoheptulose 1,7-Bisphosphate D-Glyceraldehyde-3-Phosphate-Lyase (EC 4.1.2.-, 4.1.2.13), encoded by avs:AWM76_08605.

ribose phosphorylation
- Ribose <-> beta-D-Ribofuranose in the cytosol. D-Ribose Pyranase (EC 5.-.-.-, 5.4.99.-, 5.4.99.62), encoded by vac:E4Z98_06075.

enterobacterial common antigen biosynthesis
- UDP-N-acetylglucosamine + Undecaprenylphosphate <-> Undecaprenyl diphospho N-acetyl-glucosamine + UMP in the cytosol. Udp-N-Acetyl-D-Glucosamine:Undecaprenyl-Phosphate N-Acetyl-D-Glucosamine Phosphotransferase (EC 2.7.8.33), encoded by dpm:FNV33_04255.

Caprolactam degradation
- 2-Oxepanone + H2O -> 6-Hydroxyhexanoate + H+ in the cytosol. epsilon-Caprolactone lactonohydrolase (EC 3.1.1.-, 3.1.1.17), encoded by lmoi:VV02_08280.

Ubiquinone and other terpenoid-quinone biosynthesis
- L-Tyrosine + 2-Oxoglutarate <-> p-hydroxyphenylpyruvate + L-Glutamate in the cytosol. Tyrosine Transaminase (EC 2.6.1.1, 2.6.1.5, 2.6.1.57), encoded by mdv:C5Q96_00430.
- mql7 + NADH + H+ <-> Menaquinol + NAD in the cytosol. Nadh:Menaquinone Oxidoreductase (EC 1.6.5.2), encoded by bcz:BCE33L3128.

superpathway of cytosolic glycolysis (plants), pyruvate dehydrogenase and TCA cycle
- NAD + CoA + 2-Oxoglutarate <-> NADH + CO2 + Succinyl-CoA in the cytosol. 2-Oxoglutarate dehydrogenase complex (EC 1.2.1.M9, 1.2.4.2, 1.8.1.4), encoded by dpm:FNV33_06515.

Naphthalene degradation
- (2-Naphthyl)methanol + NAD <-> 2-Naphthaldehyde + NADH + H+ in the cytosol. Alcohol:Nad+ Oxidoreductase (EC 1.1.1.1), encoded by dpm:FNV33_06605 or dpm:FNV33_08170.
- 1-Naphthalenemethanol + NAD <-> 1-Naphthaldehyde + NADH + H+ in the cytosol. 1-Hydroxymethylnaphthalene:Nad+ Oxidoreductase (EC 1.1.1.1), encoded by dpm:FNV33_06605 or dpm:FNV33_08170.

Tyrosine metabolism
- 3,4-Dihydroxymandelaldehyde + NADH + H+ <-> 3,4-Dihydroxyphenylethyleneglycol + NAD in the cytosol. 3,4-Dihydroxyphenylglycolaldehyde Reductase (EC 1.1.1.1), encoded by dpm:FNV33_06605 or dpm:FNV33_08170.
- 2 p-hydroxyphenylpyruvate + O2 -> 2 4-Hydroxyphenylacetate + 2 CO2 in the cytosol. 4-Hydroxyphenylpyruvate:oxygen oxidoreductase (decarboxylating) (EC 1.2.3.13), no gene assigned.

Retinol metabolism
- Retinol + NAD <-> Retinal + NADH + H+ in the cytosol. Retinol Dehydrogenase (EC 1.1.1.1, 1.1.1.105), encoded by dpm:FNV33_06605 or anp:FK178_02555.

unsaturated, even numbered fatty acid beta-oxidation
- 3-Hydroxybutanoyl-CoA <-> H2O + Crotonyl-CoA in the cytosol. Atech2 (EC 4.2.1.119, 4.2.1.17, 4.2.1.55), encoded by dex:HWD60_13890.

Benzoate degradation
- 3-Hydroxypimelyl-CoA + NAD <-> 3-Ketopimelyl-CoA + NADH + H+ in the cytosol. 3-hydroxypimeloyl-CoA:NAD+ oxidoreductase (EC 1.1.1.259), encoded by dpm:FNV33_01405.
- CoA + 3-Ketopimelyl-CoA <-> Glutaryl-CoA + Acetyl-CoA in the cytosol. dicarboxylate 3oxoacyl-coa thiolase (c7:0) (EC 2.3.1.-), encoded by dpm:FNV33_01410.

Ether lipid metabolism
- Plasmenylethanolamine + H2O <-> Aminoethanol + 2-Acyl-1-(1-alkenyl)-sn-glycero-3-phosphate + H+ in the cytosol. R07385 (EC 3.1.4.4), encoded by nwr:E3U44_14995.

Geraniol degradation
- 5-Methyl-3-oxo-4-hexenoyl-CoA + CoA <-> Acetyl-CoA + Dimethylacryloyl-CoA in the cytosol. 3-methylcrotonyl-CoA:acetyl-CoA C-acyltransferase (EC 2.3.1.-, 2.3.1.16), encoded by dpm:FNV33_01410.
- 7-Methyl-3-oxo-6-octenoyl-CoA + CoA <-> 5-Methylhex-4-enoyl-CoA + Acetyl-CoA in the cytosol. 7-methyl-3-oxo-6-octenoyl-CoA:acetyl-CoA C-acyltransferase (EC 2.3.1.-, 2.3.1.16), encoded by dpm:FNV33_01410.

Ethylbenzene degradation
- Benzoyl acetyl-CoA + CoA <-> Benzoyl-CoA + Acetyl-CoA in the cytosol. R05506 (EC 2.3.1.-, 2.3.1.16), encoded by dpm:FNV33_01410.

Cyanoamino acid metabolism
- H2O + (R)-Prunasin <-> Mandelonitrile + ALPHA-D-GLUCOSE in the cytosol. (R)-Prunasin beta-D-glucohydrolase (EC 3.2.1.118), encoded by noa:BKM31_32915.
- (R)-Prunasin + ALPHA-D-GLUCOSE <-> (R)-Amygdalin + H2O in the cytosol. amygdalin beta-glucosidase (EC 3.2.1.117), encoded by noa:BKM31_32915.

Butanoate metabolism
- Butanal + NAD + CoA <-> NADH + H+ + Butyryl-CoA in the cytosol. butanal dehydrogenase (EC 1.2.1.10, 1.2.1.57, 1.2.1.87), encoded by dpm:FNV33_08170.

Fluorobenzoate degradation
- 5-Fluoromuconolactone + H2O <-> F- + 2 H+ + Maleylacetate in the cytosol. 5-fluoromuconolactone lactonohydrolase (EC 3.1.1.45), encoded by let:O77CONTIG1_01512.
- 4-Fluoromuconolactone + H2O <-> 2 H+ + F- + Maleylacetate in the cytosol. 4-fluoromuconolactone lactonohydrolase (EC 3.1.1.45), encoded by let:O77CONTIG1_01512.

Toluene degradation
- 2-Chloro-5-methyl-cis-dienelactone + H2O <-> 2-Chloro-5-methylmaleylacetate + H+ in the cytosol. Dienelactone Hydrolase (EC 3.1.1.45), encoded by let:O77CONTIG1_01512.
- 3-Chloro-2-methylmaleylacetate + H+ -> 3-Chloro-2-methyldienelactone + H2O in the cytosol. Dienelactone Hydrolase (EC 3.1.1.45), encoded by let:O77CONTIG1_01512.

cyanate degradation
- H+ + H2CO3 <-> H2O + CO2 in the cytosol. Carbonic acid hydro-lyase (EC 4.2.1.1), encoded by cyj:Cyan7822_5776.

Synthesis and degradation of ketone bodies
- H2O + Acetyl-CoA + Acetoacetyl-CoA -> CoA + H+ + HMG-CoA in the cytosol. Hydroxymethylglutaryl Coa Synthase, Mitochondrial (EC 2.3.3.10, 4.1.3.5), encoded by dpm:FNV33_07790.

N-Glycan biosynthesis
- Dolichyl phosphate + H+ + GDP-mannose <-> Dolichyl phosphate D-mannose + GDP in the cytosol. GDPmannose:dolichyl-phosphate O-beta-D-mannosyltransferase (EC 2.4.1.83), encoded by mag:amb1082.

Biosynthesis of type II polyketide backbone
- 3,5,7,9,11,13,15-Heptaoxo-hexadecanoyl-[acp] <-> 7,9,12-Octaketide intermediate 1 in the cytosol. R09259, encoded by kphy:AOZ06_32105.

iron reduction and absorption
- 2 Fe2+ [extracellular] <-> 2 Fe2+ [cytosol]. RXN-9458.ce, no gene assigned.

nitrate reduction V (assimilatory)
- 3 NADH-P-OR-NOP + 4 H+ + Nitrite <-> 3 NAD(P)+ + 2 H2O + NH3 in the cytosol. Nitrite reductase (NAD(P)H) (EC 1.7.1.4), no gene assigned.

4-aminophenol degradation
- p-Aminophenol + H2O + H+ <-> NH3 + Quinol in the cytosol. benzene-1,4-diol synthase (EC 3.5.4.-), no gene assigned.

L-lysine degradation XI (mammalian)
- Allysine + H2O + NAD(P)+ <-> 2 H+ + L-2-Aminoadipate + NADH-P-OR-NOP in the cytosol. L-Alpha-Aminoadipate Delta-Semialdehyde:Nad+ Oxidoreductase (EC 1.2.1.31), no gene assigned.

nitrite-dependent anaerobic methane oxidation
- 2 NO <-> O2 + N2 in the cytosol. R09996, no gene assigned.

nitrate reduction I (denitrification)
- Nitrite [extracellular] + Nitrate [extracellular] <-> Nitrite [cytosol] + Nitrate [cytosol]. Trans-Rxn0-239.Cp, no gene assigned.

nitrogen fixation II (flavodoxin)
- H2O + ATP + 7 H+ + N2 + 6 Reduced-flavodoxins <-> ADP + Phosphate + 2 NH3 + 6 Oxidized-flavodoxins in the cytosol. Reduced Flavodoxin:Dinitrogen Oxidoreductase (Atp-Hydrolysing) (EC 1.19.6.1), no gene assigned.

Tropane, piperidine and pyridine alkaloid biosynthesis
- H2O + NAD + L-Lysine <-> Allysine + NADH + NH3 + H+ in the cytosol. L-Lysine:NAD+ 6-oxidoreductase (deaminating) (EC 1.4.1.18), no gene assigned.

nitrate reduction II (assimilatory)
- 2 H2O + NH3 + 6 Oxidized-ferredoxins <-> 7 H+ + Nitrite + 6 Reduced-ferredoxins in the cytosol. Ferredoxin-Nitrite Reductase (EC 1.7.7.1), no gene assigned.

Bisphenol degradation
- H2O + 4-Hydroxyphenylacetate <-> Acetate + Quinol in the cytosol. 4-Hydroxyphenylacetate Hydrolase (EC 3.1.1.-, 3.1.1.2), no gene assigned.

hydrogen production I
- NAD + 2 H2 + 2 Oxidized-ferredoxins <-> NADH + 3 H+ + 2 Reduced-ferredoxins in the cytosol. bifurcating [FeFe] hydrogenase (EC 1.12.1.4), no gene assigned.

1,3-propanediol biosynthesis (engineered)
- D-Glucose [extracellular] + H+ [extracellular] <-> D-Glucose [cytosol] + H+ [cytosol]. D-glucose transport in via proton symport, no gene assigned.